sucrose degradation III (sucrose invertase) in an organism or community that the file does not name
Subsystem of SRR22360846_bin.1 (ParkinsonLab/Chicken_microbiome), a genome-scale metabolic model of an organism or community that the file does not name. It holds 4 reactions and 1 gene.

1. D-glucose-6-phosphate aldose-ketose-isomerase (rxn00558_c0), EC 5.3.1.9
   D-glucose-6-phosphate <=> D-fructose-6-phosphate  (cytosol)
   Genes: k141_12573_76096_75053

2. beta-D-Glucose 6-phosphate ketol-isomerase (rxn02380_c0), EC 5.3.1.9
   beta-D-Glucose 6-phosphate <=> D-fructose-6-phosphate  (cytosol)
   Genes: k141_12573_76096_75053

3. alpha-D-Glucose 6-phosphate ketol-isomerase (rxn01977_c0), EC 5.3.1.9
   D-glucose-6-phosphate <=> beta-D-Glucose 6-phosphate  (cytosol)
   Genes: k141_12573_76096_75053

4. alpha-D-Glucose 6-phosphate ketol-isomerase (rxn15364_c0), EC 5.3.1.9
   6-O-phosphonato-alpha-D-glucopyranose <=> 6-O-phosphonato-beta-D-fructofuranose  (cytosol)
   Genes: k141_12573_76096_75053